One subsystem of S1SBMLmodel (Benjamin-Reyes-S/Constraint_Based_Models_statistics-comparison), a genome-scale metabolic model of Homo sapiens: 23 reactions and 23 genes.

- H2O + Palmitoyl-CoA + Ubiquinone -> Ubiquinol + (S)-3-Hydroxyhexadecanoyl-CoA in the mitochondrion. ACADLC16 MitoCore Palmitoyl-CoA + Q --> trans-Hexadec-2-enoyl-CoA + QH2 (EC 1.3.8.8, 1.5.5.1), encoded by (ACADL and ETFDH) or ACADVL or ACADL or ACADM or ACAD9. KEGG R01279; MetaNetX MNXR157364.
- (S)-3-Hydroxyhexadecanoyl-CoA + H2O + NAD + CoA <-> NADH + H + Tetradecanoyl-CoA + Acetyl-CoA in the mitochondrion. MTPC16 MitoCore trans-Hexadec-2-enoyl-CoA + H2O + NAD+ + CoA -> Tetradecanoyl-CoA + NADH + Acetyl-CoA (EC 4.2.1.74, 1.1.1.211, 2.3.1.16), encoded by HADHA and HADHB. KEGG R04738, R04737, R03991.
- trans-Tetradec-2-enoyl-CoA + H2O + NAD + CoA <-> NADH + H + Lauroyl-CoA + Acetyl-CoA in the mitochondrion. MTPC14 MitoCore trans-Hexadec-2-enoyl-CoA + H2O + NAD+ + CoA -> Lauroyl-CoA + NADH + Acetyl-CoA (EC 4.2.1.74, 1.1.1.211, 2.3.1.16), encoded by HADHA and HADHB. KEGG R04740, R04739, R03858.
- Acetyl-CoA + Decanoyl-CoA <-> CoA + 3-Oxododecanoyl-CoA in the mitochondrion. r0724 Decanoyl-CoA + Acetyl-CoA --> CoA + 3-Oxododecanoyl-CoA (EC 2.3.1.16), encoded by ACAA2 or (ACAA1 and MYO5B). KEGG R04742.
- NAD + (S)-3-Hydroxydodecanoyl-CoA <-> H + NADH + 3-Oxododecanoyl-CoA in the mitochondrion. r0722 (S)-3-Hydroxydodecanoyl-CoA + NAD+ --> 3-Oxododecanoyl-CoA + NADH + H+ (EC 1.1.1.35), encoded by HADH or (ACAA1 and EHHADH and HSD17B4). KEGG R04741.
- Acetyl-CoA + Octanoyl-CoA <-> CoA + 3-Oxodecanoyl-CoA in the mitochondrion. r0634 Octanoyl-CoA + Acetyl-CoA --> CoA + 3-Oxodecanoyl-CoA (EC 2.3.1.16), encoded by ACAA2 or (ACAA1 and MYO5B). KEGG R03778.
- (S)-Hydroxydecanoyl-CoA + NAD <-> 3-Oxodecanoyl-CoA + NADH + H in the mitochondrion. r0726 (S)-Hydroxydecanoyl-CoA + NAD+ --> 3-Oxodecanoyl-CoA + NADH + H+ (EC 1.1.1.35), encoded by HADH or (ACAA1 and EHHADH and HSD17B4). KEGG R04743.
- CoA + 3-Oxooctanoyl-CoA <-> Hexanoyl-CoA + Acetyl-CoA in the mitochondrion. r0732 CoA + 3-Oxooctanoyl-CoA  --> Hexanoyl-CoA + Acetyl-CoA (EC 2.3.1.16, 2.3.1.9), encoded by ACAA2 or (ACAA1 and MYO5B). KEGG R04747; MetaNetX MNXR190498.
- Hexanoyl-CoA + Ubiquinone -> trans-Hex-2-enoyl-CoA + Ubiquinol in the mitochondrion. r1450 Hexanoyl-CoA + Q --> trans-Hex-2-enoyl-CoA + QH2 (EC 1.3.8.7, 1.5.5.1), encoded by (ACADM and ETFDH) or ACOX3 or ACOX1 or ACADSB. KEGG R04751; MetaNetX MNXR163364.
- trans-Hex-2-enoyl-CoA + H2O <-> (S)-Hydroxyhexanoyl-CoA in the mitochondrion. r0734 trans-Hex-2-enoyl-CoA + H2O --> (S)-Hydroxyhexanoyl-CoA (EC 4.2.1.17, 4.2.1.150, 4.2.1.74), encoded by ECHS1 or (HADHA and EHHADH and ECI1 and ECI2). KEGG R04749; MetaNetX MNXR153431.
- (S)-Hydroxyhexanoyl-CoA + NAD <-> 3-Oxohexanoyl-CoA + NADH + H in the mitochondrion. r0733 (S)-Hydroxyhexanoyl-CoA + NAD+ --> 3-Oxohexanoyl-CoA + NADH + H+ (EC 1.1.1.35, 1.1.1.211), encoded by HADH or (ACAA1 and EHHADH and HSD17B4). KEGG R04748; MetaNetX MNXR188200.
- CoA + 3-Oxohexanoyl-CoA <-> Acetyl-CoA + Butanoyl-CoA in the mitochondrion. r0287 CoA + 3-Oxohexanoyl-CoA --> Acetyl-CoA + Butanoyl-CoA (EC 2.3.1.16, 2.3.1.9), encoded by ACAA2 or (ACAA1 and MYO5B). KEGG R01177; MetaNetX MNXR152737.
- Butanoyl-CoA + Ubiquinone -> Crotonoyl-CoA + Ubiquinol in the mitochondrion. r1446 Butanoyl-CoA + Q --> QH2 + Crotonoyl-CoA (EC 1.3.8.1, 1.5.5.1), encoded by (ACADS and ETFDH) or ACADM or ACADS or ACAD8 or ACAD9 or ACADSB or ACAD11. KEGG R01175; MetaNetX MNXR163360.
- (S)-3-Hydroxybutanoyl-CoA <-> H2O + Crotonoyl-CoA in the mitochondrion. ECOAH1m (S)-3-Hydroxybutanoyl-CoA --> Crotonoyl-CoA + H2O (EC 4.2.1.17, 4.2.1.116, 4.2.1.150, 4.2.1.55), encoded by ECHS1. KEGG R03026; MetaNetX MNXR192124.
- Lauroyl-CoA + Ubiquinone -> Ubiquinol + 2-trans-Dodecenoyl-CoA in the mitochondrion. r1447 Lauroyl-CoA + Q --> 2-trans-Dodecenoyl-CoA + QH2 (EC 1.3.8.7, 1.5.5.1), encoded by (ACADM and ETFDH) or ACADVL or ACADL or ACADM or ACAD9. KEGG R03857; MetaNetX MNXR163361.
- (S)-3-Hydroxydodecanoyl-CoA <-> H2O + 2-trans-Dodecenoyl-CoA in the mitochondrion. r0660 (S)-3-Hydroxydodecanoyl-CoA --> 2-trans-Dodecenoyl-CoA + H2O (EC 4.2.1.17), encoded by ECHS1 or (HADHA and EHHADH and ECI1 and ECI2). KEGG R04170.
- H2O + Ubiquinone + Tetradecanoyl-CoA -> Ubiquinol + trans-Tetradec-2-enoyl-CoA in the mitochondrion. ACADLC14 MitoCore Tetradecanoyl-CoA + Q --> trans-Tetradec-2-enoyl-CoA + QH2 (EC 1.3.8.8, 1.5.5.1), encoded by (ACADL and ETFDH) or ACADVL or ACOX3 or ACADL or ACADM or ACOX1 or ACAD9. KEGG R03990; MetaNetX MNXR157338.
- Decanoyl-CoA + Ubiquinone -> Ubiquinol + trans-Dec-2-enoyl-CoA in the mitochondrion. r1451 Decanoyl-CoA + Q -->trans-Dec-2-enoyl-CoA + QH2 (EC 1.3.8.7, 1.5.5.1), encoded by (ACADM and ETFDH) or ACOX3 or ACOX1 or ACADM or ACAD9. KEGG R04754; MetaNetX MNXR163365.
- (S)-Hydroxydecanoyl-CoA <-> H2O + trans-Dec-2-enoyl-CoA in the mitochondrion. r0728 (S)-Hydroxydecanoyl-CoA --> trans-Dec-2-enoyl-CoA + H2O (EC 4.2.1.17), encoded by ECHS1 or (HADHA and EHHADH and ECI1 and ECI2). KEGG R04744.
- Octanoyl-CoA + Ubiquinone -> trans-Oct-2-enoyl-CoA + Ubiquinol in the mitochondrion. r1448 Octanoyl-CoA + Q --> trans-Oct-2-enoyl-CoA + QH2 (EC 1.3.8.7, 1.5.5.1), encoded by (ACADM and ETFDH) or ACOX3 or ACOX1 or ACADM or ACAD9. KEGG R03777; MetaNetX MNXR163362.
- trans-Oct-2-enoyl-CoA + H2O <-> (S)-3-Hydroxyoctanoyl-CoA in the mitochondrion. r0731 trans-Oct-2-enoyl-CoA + H2O --> (S)-Hydroxyoctanoyl-CoA (EC 4.2.1.17, 4.2.1.74), encoded by ECHS1 or (HADHA and EHHADH and ECI1 and ECI2). KEGG R04746; MetaNetX MNXR153432.
- (S)-3-Hydroxyoctanoyl-CoA + NAD <-> 3-Oxooctanoyl-CoA + NADH + H in the mitochondrion. r0730 (S)-Hydroxyoctanoyl-CoA + NAD+ --> 3-Oxooctanoyl-CoA + NADH + H+ (EC 1.1.1.35, 1.1.1.211), encoded by HADH or (ACAA1 and EHHADH and HSD17B4). KEGG R04745; MetaNetX MNXR145162.
- H + NADH + Acetoacetyl-CoA <-> NAD + (S)-3-Hydroxybutanoyl-CoA in the mitochondrion. HACD1m Acetoacetyl-CoA + NADH + H+ --> (S)-3-Hydroxybutanoyl-CoA + NAD+ (EC 1.1.1.35, 1.1.1.178, 1.1.1.211), encoded by HADH or (HSD17B10 and HADHA and HADH). KEGG R01975; MetaNetX MNXR189650.

Subsystem: FA metabolism